Vitamin B12 metabolism in Bifidobacterium longum longum JCM 1217
Subsystem of AGORA2 Bifidobacterium longum longum JCM 1217, a genome-scale metabolic model of Bifidobacterium longum longum JCM 1217, version 2.01. It holds 13 reactions.

reaction | equation | compartment | EC | gene rule | PMID
Cobinamide adenyltransferase | ATP + Cobinamide + H+ <=> Adenosyl cobinamide + triphosphate(5-) | cytosol | 2.5.1.17 | - | -
Adenosyl cobinamide kinase | Adenosyl cobinamide + ATP => Adenosyl cobinamide phosphate + ADP + H+ | cytosol | 2.7.1.156 | - | -
Adenosyl cobinamide phosphate guanyltransferase | Adenosyl cobinamide phosphate + GTP + H+ => Adenosine-GDP-cobinamide + Diphosphate | cytosol | 2.7.1.156 | - | -
Adenosylcobalamin 5-phosphate synthase | Adenosine-GDP-cobinamide + N1-(alpha-D-ribosyl)-5,6-dimethylbenzimidazole => Adenosylcobalamin + GMP + H+ | cytosol | 3.1.3.73 | - | -
cob(I)alamin adenosyltransferase | ATP + Cob(I)alamin + H+ <=> Adenosylcobalamin + triphosphate(5-) | cytosol | 2.5.1.17 | - | -
precorrin-4 C11-methyltransferase | S-Adenosyl-L-methionine + cobalt-precorrin 4 => S-Adenosyl-L-homocysteine + cobalt-precorrin 5 + H+ | cytosol | 2.1.1.133 | - | -
precorrin-5 C1-methyltransferase | S-Adenosyl-L-methionine + cobalt-precorrin 5 + H2O => Acetaldehyde + S-Adenosyl-L-homocysteine + cobalt-precorrin 6 + H+ | cytosol | 2.1.1.- | - | -
Oxygen Independent coproporphyrinogen-III oxidase | 2 S-Adenosyl-L-methionine + Coproporphyrinogen III => 2 CO2 + 2 5-Deoxyadenosine + 2 L-methionine + Protoporphyrinogen IX | cytosol | 1.3.99.22 | - | -
protoporphyrinogen oxidase (anaerobic) | 3 Fumarate + Protoporphyrinogen IX => Protoporphyrin + 3 Succinate | cytosol | 1.3.3.4 | - | -
cob(II)yrinic acid a,c-diamide reductase | 2 Cob(II)yrinate a,c diamide + NADH => 2 Cob(I)yrinate a,c diamide + H+ + NAD+ | cytosol | 1.16.8.1 | - | -
L threonine kinase | ATP + L-threonine => ADP + H+ + L-Threonine O-3-phosphate | cytosol | 2.7.1.177 | - | -
alpha-ribazole 5-phosphate phosphatase | N1-(5-Phospho-alpha-D-ribosyl)-5,6-dimethylbenzimidazole + H2O => phosphate + N1-(alpha-D-ribosyl)-5,6-dimethylbenzimidazole | cytosol | 3.1.3.- | - | -
sirohydrochlorin dehydrogenase (NAD) | dihydrosirohydrochlorin + NAD+ => H+ + NADH + sirohydrochlorin | cytosol | 1.3.1.76, 2.1.1.107 | - | -